Pantothenate and CoA biosynthesis in an organism or community that the file does not name
Subsystem of 699036.5.PATRIC.KEGGprot.bhi (csbl/cdifficile_diet_interactions), a genome-scale metabolic model of an organism or community that the file does not name. It holds 14 reactions and 13 genes.
The model file names no subsystems; reactions are grouped by the subsystem or pathway that their identifiers have in BiGG, VMH, KEGG or MetaCyc, so a group may be only a fragment of its pathway.
The model names genes by KEGG entries, such as cdc:CD196_3256. These are probably homologs, not this organism's own genes.

1. CoA:apo-[acyl-carrier-protein] pantetheinephosphotransferase (rxn06023_c), EC 2.7.8.-, 2.7.8.7
   apo-ACP + CoA <=> Adenosine 3-5-bisphosphate + ACP  (cytosol)
   Genes: cdc:CD196_3256

2. Acetolactate Synthase (rxn33164_c), EC 2.2.1.6
   2 Pyruvate + H+ => ALCTT + CO2  (cytosol)
   Genes: cdc:CD196_1437

3. 2,3-Dihydroxy-3-Methylbutanoate:Nadp+ Oxidoreductase (Isomerizing) (rxn33637_c), EC 1.1.1.86
   NADPH + H+ + ALCTT <=> NADP + 2,3-Dihydroxy-isovalerate  (cytosol)
   Genes: cdc:CD196_1436

4. 2,3-Dihydroxy-3-methylbutanoate hydro-lyase (rxn32553_c), EC 4.2.1.9
   2,3-Dihydroxy-isovalerate => H2O + 3-Methyl-2-oxobutanoate  (cytosol)
   Genes: cdc:CD196_1884

5. 3-CH3-2-OXOBUTANOATE-OH-CH3-XFER-RXN (rxn30578_c), EC 2.1.2.11
   3-Methyl-2-oxobutanoate + H2O + 5-10-Methylenetetrahydrofolate <=> 2-Dehydropantoate + Tetrahydrofolate  (cytosol)
   Genes: cdc:CD196_1385 or cdf:CD630_15130

6. (R)-Pantoate:NADP+ 2-oxidoreductase (rxn37906_c), EC 1.1.1.169
   NADP + Pantoate <=> NADPH + H+ + 2-Dehydropantoate  (cytosol)
   Genes: cdf:CD630_01880

7. ATP:pantothenate 4'-phosphotransferase (rxn02128_c), EC 2.7.1.33, 2.7.1.34
   Pantetheine + ATP <=> Phosphopantetheine + ADP + H+  (cytosol)
   Genes: cdc:CD196_3346

8. Pantetheine-Phosphate Adenylyltransferase (rxn32643_c), EC 2.7.7.3
   Phosphopantetheine + ATP => Dephospho-CoA + PPi  (cytosol)
   Genes: cdf:CD630_25580

9. Dephospho-Coa Kinase (rxn33067_c), EC 2.7.1.24
   ATP + Dephospho-CoA => ADP + CoA + H+  (cytosol)
   Genes: cdf:CD630_11290 or svi:Svir_25920

10. ATP:pantothenate 4'-phosphotransferase (rxn03047_c), EC 2.7.1.33
   N-Pantothenoylcysteine + ATP <=> ADP + H+ + (R)-4'-Phosphopantothenoyl-L-cysteine  (cytosol)
   Genes: cdc:CD196_3346

11. N-[(R)-4'-Phosphopantothenoyl]-L-cysteine carboxy-lyase (rxn02341_c), EC 4.1.1.36
   (R)-4'-Phosphopantothenoyl-L-cysteine + H+ => CO2 + Phosphopantetheine  (cytosol)
   Genes: cdf:CD630_25870 or gac:GACE_1883

12. ATP:pantothenate 4-phosphotransferase (R03018_c)
   H2O [cytosol] + ATP [cytosol] + PAN [extracellular] => ADP [cytosol] + Phosphate [cytosol] + H+ [cytosol] + PAN [cytosol]

13. ATP:pantothenate 4'-phosphotransferase (rxn12510_c), EC 2.7.1.33
   ATP + PAN <=> ADP + H+ + 4-phosphopantothenate  (cytosol)
   Genes: cdc:CD196_3346

14. (R)-4'-Phosphopantothenate:L-Cysteine Ligase (rxn09177_c), EC 6.3.2.5
   4-phosphopantothenate + CTP + L-Cysteine => PPi + CMP + 2 H+ + (R)-4'-Phosphopantothenoyl-L-cysteine  (cytosol)
   Genes: cdf:CD630_25870 or gac:GACE_1883

Genes: cdc:CD196_1385, cdf:CD630_15130, cdf:CD630_25580, cdf:CD630_25870, gac:GACE_1883, cdc:CD196_3256, cdc:CD196_1437, cdf:CD630_11290, svi:Svir_25920, cdc:CD196_1884, cdc:CD196_1436, cdf:CD630_01880, cdc:CD196_3346